Lactobacillus sakei strain WiKim0063 (Tjmoutinho/Lactobacillus): Atrazine degradation
Organism: Latilactobacillus sakei
4 reactions and 3 genes.
The model file names no subsystems; reactions are grouped by the subsystem or pathway that their identifiers have in BiGG, VMH, KEGG or MetaCyc, so a group may be only a fragment of its pathway.

reaction | equation | compartment | EC | gene rule | PMID
rxn04779_c: rxn04779 | H2O + H+ + Cyromazine ⇌ NH3 + N-Cyclopropylammeline | cytosol | 3.5.4.- | 1599__SBML_DOT7SBML_DOT__peg_._682 | -
rxn04780_c: rxn04780 | H2O + H+ + N-Cyclopropylammeline ⇌ NH3 + N-Cyclopropylammelide | cytosol | 3.5.4.- | 1599__SBML_DOT7SBML_DOT__peg_._682 | -
rxn04781_c: rxn04781 | H2O + H+ + N-Cyclopropylammelide ⇌ Cyanuric acid + Cyclopropylamine | cytosol | 3.5.4.- | 1599__SBML_DOT7SBML_DOT__peg_._682 | -
rxn03849_c: biuret amidohydrolase | H2O + Biuret ⇌ NH3 + Allophanate | cytosol | 3.5.1.84 | 1599__SBML_DOT7SBML_DOT__peg_._1112 or 1599__SBML_DOT7SBML_DOT__peg_._699 | -